AGORA2 Enterococcus faecium LCT EF258: O-glycan degradation
Organism: Enterococcus faecium LCT EF258
5 reactions and 7 genes.

- CMP-N-acetyl-beta-neuraminate(2-) + ganglioside GM1 <=> CMP + GD1b + proton in the cytosol. GD1b synthase, encoded by D449_RS0110885.
- N-Acetyl-D-galactosaminyl-1,4-beta-N-acetylneuraminyl-2,3-alpha-D- galactosyl-1,4-beta-D-glucosylceramide + CMP-N-acetyl-beta-neuraminate(2-) <=> CMP + GD2 + proton in the cytosol. GD2 synthase, encoded by D449_RS0110885.
- CMP-N-acetyl-beta-neuraminate(2-) + GT1a <=> CMP + GQ1 + proton in the cytosol. GQ1 synthase, encoded by D449_RS0110885.
- CMP-N-acetyl-beta-neuraminate(2-) + N-acetylneuraminosyl-D-galactosyl-N-acetyl-D-galactosaminyl-(N-acetylneuraminosyl)-D-galactosyl-D-glucosylceramide dianion <=> CMP + GT1b + proton in the cytosol. GT1b synthase, encoded by D449_RS0110885.
- GT1b + Water => N-acetylneuraminate + GD1b in the cytosol. Sialidase, Cytosol (Neu2), encoded by D449_RS0103780 or D449_RS0105635 or WP_002336091.1 or D449_RS0102380 or D449_RS0110610 or WP_002335587.1. MetaNetX MNXR85310.

Genes: D449_RS0110885, D449_RS0103780, D449_RS0105635, WP_002336091.1, D449_RS0102380, D449_RS0110610, WP_002335587.1